Ribosome - Mycoplasma capricolum subsp. capripneumoniae ILRI181
KEGG pathway mcar03010
Organism: Mycoplasma capricolum subsp. capripneumoniae ILRI181 (Prokaryotes > Bacteria > Mycoplasmatota > Mycoplasma)
Genes are placed on KEGG's reference pathway by orthology. The organism may not use every step.
Class: Genetic Information Processing > Translation

Genes
- rpsB (MCCPILRI181_00456): 30S ribosomal protein S2 [K02967]
- rpsC (MCCPILRI181_00806): 30S ribosomal protein S3 [K02982]
- rpsD (MCCPILRI181_00292): 30S ribosomal protein S4 [K02986]
- rpsE (MCCPILRI181_00795): 30S ribosomal protein S5 [K02988]
- rpsF (MCCPILRI181_00025): 30S ribosomal protein S6 [K02990]
- rpsG (MCCPILRI181_00176): 30S ribosomal protein S7 [K02992]
- rpsH (MCCPILRI181_00798): 30S ribosomal protein S8 [K02994]
- rpsI (MCCPILRI181_00778): 30S ribosomal protein S9 [K02996]
- rpsJ (MCCPILRI181_00813): 30S ribosomal protein S10 [K02946]
- rpsK (MCCPILRI181_00787): 30S ribosomal protein S11 [K02948]
- rpsL (MCCPILRI181_00175): 30S ribosomal protein S12 [K02950]
- rpsM (MCCPILRI181_00788): 30S ribosomal protein S13 [K02952]
- rpsZ (MCCPILRI181_00799): 30S ribosomal protein S14 type Z [K02954]
- rpsO (MCCPILRI181_00402): 30S ribosomal protein S15 [K02956]
- rpsP (MCCPILRI181_00648): 30S ribosomal protein S16 [K02959]
- rpsQ (MCCPILRI181_00803): 30S ribosomal protein S17 [K02961]
- rpsR (MCCPILRI181_00027): 30S ribosomal protein S18 [K02963]
- rpsS (MCCPILRI181_00808): 30S ribosomal protein S19 [K02965]
- rpsT (MCCPILRI181_00961): 30S ribosomal protein S20 [K02968]
- rpsU (MCCPILRI181_00518): 30S ribosomal protein S21 [K02970]
- rplA (MCCPILRI181_00080): 50S ribosomal protein L1 [K02863]
- rplB (MCCPILRI181_00809): 50S ribosomal protein L2 [K02886]
- rplC (MCCPILRI181_00812): 50S ribosomal protein L3 [K02906]
- rplD (MCCPILRI181_00811): 50S ribosomal protein L4 [K02926]
- rplE (MCCPILRI181_00800): 50S ribosomal protein L5 [K02931]
- rplF (MCCPILRI181_00797): 50S ribosomal protein L6 [K02933]
- rplL (MCCPILRI181_00082): 50S ribosomal protein L7/L12 [K02935]
- rplI (MCCPILRI181_00124): 50S ribosomal protein L9 [K02939]
- rplJ (MCCPILRI181_00081): 50S ribosomal protein L10 [K02864]
- rplK (MCCPILRI181_00079): 50S ribosomal protein L11 [K02867]
- rplM (MCCPILRI181_00779): 50S ribosomal protein L13 [K02871]
- rplN (MCCPILRI181_00802): 50S ribosomal protein L14 [K02874]
- rplO (MCCPILRI181_00794): 50S ribosomal protein L15 [K02876]
- rplP (MCCPILRI181_00805): 50S ribosomal protein L16 [K02878]
- rplQ (MCCPILRI181_00785): 50S ribosomal protein L17 [K02879]
- rplR (MCCPILRI181_00796): 50S ribosomal protein L18 [K02881]
- rplS (MCCPILRI181_00645): 50S ribosomal protein L19 [K02884]
- rplT (MCCPILRI181_00253): 50S ribosomal protein L20 [K02887]
- rplU (MCCPILRI181_00498): 50S ribosomal protein L21 [K02888]
- rplV (MCCPILRI181_00807): 50S ribosomal protein L22 [K02890]
- rplW (MCCPILRI181_00810): 50S ribosomal protein L23 [K02892]
- rplX (MCCPILRI181_00801): 50S ribosomal protein L24 [K02895]
- rpmA (MCCPILRI181_00500): 50S ribosomal protein L27 [K02899]
- rpmB (MCCPILRI181_00580): 50S ribosomal protein L28 [K02902]
- rpmC (MCCPILRI181_00804): 50S ribosomal protein L29 [K02904]
- rpmE (MCCPILRI181_00164): 50S ribosomal protein L31 [K02909]
- rpmF (MCCPILRI181_00468): 50S ribosomal protein L32 [K02911]
- rpmG (MCCPILRI181_00495): 50S ribosomal protein L33 [K02913]
- rpmG2 (MCCPILRI181_00130): 50S ribosomal protein L33 2 [K02913]
- rpmH (MCCPILRI181_01029): 50S ribosomal protein L34 [K02914]
- rpmI (MCCPILRI181_00254): 50S ribosomal protein L35 [K02916]
- rpmJ (MCCPILRI181_00789): 50S ribosomal protein L36 [K02919]
